Isolated in Homo sapiens
Subsystem of Generic genome-scale metabolic model of Homo sapiens (QuantitativeBiology/ai-hackathon-humangem), a genome-scale metabolic model of Homo sapiens. It holds 155 reactions and 509 genes.

1. 8-peroxy-docosahexaenoate to DHA conversion
   8-peroxy-docosahexaenoate + H+ <=> DHA + O2-  (cytosol)
   Evidence: PMID 10694406
   MetaNetX MNXR103732

2. 7-peroxy-docosahexaenoate to DHA conversion
   7-peroxy-docosahexaenoate + H+ <=> DHA + O2-  (cytosol)
   Evidence: PMID 10694406
   MetaNetX MNXR103728

3. 11-peroxy-docosahexaenoate to DHA conversion
   11-peroxy-docosahexaenoate + H+ <=> DHA + O2-  (cytosol)
   Evidence: PMID 10694406
   MetaNetX MNXR103727

4. 14-peroxy-docosahexaenoate to DHA conversion
   14-peroxy-docosahexaenoate + H+ <=> DHA + O2-  (cytosol)
   Evidence: PMID 10694406
   MetaNetX MNXR103729

5. 16-peroxy-docosahexaenoate to DHA conversion
   16-peroxy-docosahexaenoate + H+ <=> DHA + O2-  (cytosol)
   Evidence: PMID 10694406
   MetaNetX MNXR103731

6. 17-peroxy-docosahexaenoate to DHA conversion
   17-peroxy-docosahexaenoate + H+ <=> DHA + O2-  (cytosol)
   Evidence: PMID 10694406
   MetaNetX MNXR103730

7. DHA to 11-peroxy-docosahexaenoate conversion
   2 DHA + 3 O2 => 11-peroxy-docosahexaenoate + 4-hydroperoxy-H4-neuroprostane + H+  (cytosol)
   Evidence: PMID 12088281, 10694406
   MetaNetX MNXR103733

8. 4-hydroperoxy-H4-neuroprostane to 4-hydroxy-D4-neuroprostane conversion
   4-hydroperoxy-H4-neuroprostane + 2 H+ <=> 4-hydroxy-D4-neuroprostane + H2O  (cytosol)
   Evidence: PMID 12088281, 10694406
   MetaNetX MNXR103740

9. 4-hydroperoxy-H4-neuroprostane to 4-hydroxy-E4-neuroprostane conversion
   4-hydroperoxy-H4-neuroprostane + 2 H+ <=> 4-hydroxy-E4-neuroprostane + H2O  (cytosol)
   Evidence: PMID 12088281, 10694406
   MetaNetX MNXR103741

10. DHA to 11-peroxy-docosahexaenoate conversion
   2 DHA + 3 O2 => 11-peroxy-docosahexaenoate + 7-hydroperoxy-H4-neuroprostane + H+  (cytosol)
   Evidence: PMID 12088281, 10694406
   MetaNetX MNXR103734

11. 7-hydroperoxy-H4-neuroprostane to 7-hydroxy-E4-neuroprostane conversion
   7-hydroperoxy-H4-neuroprostane + ascorbate <=> 7-hydroxy-E4-neuroprostane + dehydroascorbic acid + H2O  (cytosol)
   Evidence: PMID 10694406, 12088281, 10694406, 12088281
   MetaNetX MNXR138768

12. 7-hydroperoxy-H4-neuroprostane to 7-hydroxy-D4-neuroprostane conversion
   7-hydroperoxy-H4-neuroprostane + ascorbate <=> 7-hydroxy-D4-neuroprostane + dehydroascorbic acid + H2O  (cytosol)
   Evidence: PMID 12088281, 10694406
   MetaNetX MNXR138769

13. 10-hydroperoxy-H4-neuroprostane to 10-hydroxy-E4-neuroprostane conversion
   10-hydroperoxy-H4-neuroprostane + ascorbate <=> 10-hydroxy-E4-neuroprostane + dehydroascorbic acid + H2O  (cytosol)
   Evidence: PMID 12088281, 10694406
   MetaNetX MNXR151738

14. 10-hydroperoxy-H4-neuroprostane to 10-hydroxy-D4-neuroprostane conversion
   10-hydroperoxy-H4-neuroprostane + ascorbate <=> 10-hydroxy-D4-neuroprostane + dehydroascorbic acid + H2O  (cytosol)
   Evidence: PMID 12088281, 10694406
   MetaNetX MNXR151739

15. 11-hydroperoxy-H4-neuroprostane to 11-hydroxy-E4-neuroprostane conversion
   11-hydroperoxy-H4-neuroprostane + ascorbate <=> 11-hydroxy-E4-neuroprostane + dehydroascorbic acid + H2O  (cytosol)
   Evidence: PMID 10694406, 12088281, 10694406, 12088281
   MetaNetX MNXR138770

16. 11-hydroperoxy-H4-neuroprostane to 11-hydroxy-D4-neuroprostane conversion
   11-hydroperoxy-H4-neuroprostane + ascorbate <=> 11-hydroxy-D4-neuroprostane + dehydroascorbic acid + H2O  (cytosol)
   Evidence: PMID 12088281, 10694406
   MetaNetX MNXR138771

17. 13-hydroperoxy-H4-neuroprostane to 13-hydroxy-E4-neuroprostane conversion
   13-hydroperoxy-H4-neuroprostane + ascorbate <=> 13-hydroxy-E4-neuroprostane + dehydroascorbic acid + H2O  (cytosol)
   Evidence: PMID 12088281, 10694406
   MetaNetX MNXR138776

18. 14-hydroperoxy-H4-neuroprostane to 14-hydroxy-E4-neuroprostane conversion
   14-hydroperoxy-H4-neuroprostane + ascorbate <=> 14-hydroxy-E4-neuroprostane + dehydroascorbic acid + H2O  (cytosol)
   Evidence: PMID 12088281, 10694406
   MetaNetX MNXR138774

19. 14-hydroperoxy-H4-neuroprostane to 14-hydroxy-D4-neuroprostane conversion
   14-hydroperoxy-H4-neuroprostane + ascorbate <=> 14-hydroxy-D4-neuroprostane + dehydroascorbic acid + H2O  (cytosol)
   Evidence: PMID 12088281, 10694406
   MetaNetX MNXR138775

20. 20-hydroperoxy-H4-neuroprostane to 20-hydroxy-D4-neuroprostane conversion
   20-hydroperoxy-H4-neuroprostane + ascorbate <=> 20-hydroxy-D4-neuroprostane + dehydroascorbic acid + H2O  (cytosol)
   Evidence: PMID 12088281, 10694406
   MetaNetX MNXR138777

21. 20-hydroperoxy-H4-neuroprostane to 20-hydroxy-E4-neuroprostane conversion
   20-hydroperoxy-H4-neuroprostane + ascorbate <=> 20-hydroxy-E4-neuroprostane + dehydroascorbic acid + H2O  (cytosol)
   Evidence: PMID 12088281, 10694406
   MetaNetX MNXR138778

22. [peptide]-glycine,ascorbate:oxygen oxidoreductase (2-hydroxylating), EC 1.14.17.3
   dehydroascorbic acid + H2O + peptidylamidoglycolate <=> ascorbate + O2 + peptidylglycine  (cytosol)
   Genes: PAM
   Rhea 21452

23. 10-peroxy-docosahexaenoate to 14-hydroperoxy-H4-neuroprostane conversion
   10-peroxy-docosahexaenoate + ascorbate + O2 => 14-hydroperoxy-H4-neuroprostane + monodehydroascorbate  (cytosol)
   Evidence: PMID 12088281, 10694406

24. DHA to 10-hydroperoxy-H4-neuroprostane conversion
   2 DHA + 3 O2 => 10-hydroperoxy-H4-neuroprostane + 14-peroxy-docosahexaenoate + H+  (cytosol)
   Evidence: PMID 12088281, 10694406
   MetaNetX MNXR103735

25. DHA to 11-hydroperoxy-H4-neuroprostane conversion
   2 DHA + 3 O2 => 11-hydroperoxy-H4-neuroprostane + 7-peroxy-docosahexaenoate + H+  (cytosol)
   Evidence: PMID 12088281, 10694406
   MetaNetX MNXR103736

26. DHA to 13-hydroperoxy-H4-neuroprostane conversion
   2 DHA + 3 O2 => 13-hydroperoxy-H4-neuroprostane + 17-peroxy-docosahexaenoate + H+  (cytosol)
   Evidence: PMID 12088281, 10694406
   MetaNetX MNXR103737

27. 13-hydroperoxy-H4-neuroprostane to 13-hydroxy-D4-neuroprostane conversion
   13-hydroperoxy-H4-neuroprostane + 2 H+ <=> 13-hydroxy-D4-neuroprostane + H2O  (cytosol)
   Evidence: PMID 12088281, 10694406
   MetaNetX MNXR103750

28. DHA to 14-peroxy-docosahexaenoate conversion
   2 DHA + 3 O2 => 14-peroxy-docosahexaenoate + 17-hydroperoxy-H4-neuroprostane + H+  (cytosol)
   Evidence: PMID 12088281, 10694406
   MetaNetX MNXR103739

29. 17-hydroperoxy-H4-neuroprostane to 17-hydroxy-E4-neuroprostane conversion
   17-hydroperoxy-H4-neuroprostane + 2 H+ <=> 17-hydroxy-E4-neuroprostane + H2O  (cytosol)
   Evidence: PMID 12088281, 10694406
   MetaNetX MNXR103751

30. 17-hydroperoxy-H4-neuroprostane to 17-hydroxy-D4-neuroprostane conversion
   17-hydroperoxy-H4-neuroprostane + 2 H+ <=> 17-hydroxy-D4-neuroprostane + H2O  (cytosol)
   Evidence: PMID 12088281, 10694406
   MetaNetX MNXR103752

31. DHA to 16-peroxy-docosahexaenoate conversion
   2 DHA + 3 O2 => 16-peroxy-docosahexaenoate + 20-hydroperoxy-H4-neuroprostane + H+  (cytosol)
   Evidence: PMID 12088281, 10694406
   MetaNetX MNXR103738

32. cocaine benzoylhydrolase, EC 3.1.1.1, 3.1.1.84, 3.1.1.56
   cocaine + H2O => benzoate + ecgonine-methyl ester + H+  (cytosol)
   Genes: CES5A or CES3 or CES2 or CES1
   Rhea 27506; KEGG R06728; MetaNetX MNXR190826

33. cocaine benzoylhydrolase, EC 3.1.1.84
   cocaine + H2O => benzoate + ecgonine-methyl ester + H+  (endoplasmic reticulum)
   Genes: CES2
   Rhea 27506; KEGG R06728; MetaNetX MNXR190826

34. arylacetamide deacetylase (ecgonine-methyl ester), EC 3.1.1.3
   ecgonine-methyl ester + H2O => ecgonine + H+ + methanol  (endoplasmic reticulum)
   Genes: AADAC
   KEGG R06729

35. Dextrin 6-alpha-D-glucanohydrolase, EC 3.2.1.3, 3.2.1.10
   dextrin + H2O => dextrin(n-1) + glucose  (cytosol)
   Genes: SI or KANSL3 or MGAM
   KEGG R01791

36. Isomaltose 6-alpha-D-glucanohydrolase, EC 3.2.1.10
   H2O + isomaltose => 2 glucose  (extracellular)
   Genes: SI
   Evidence: PMID 17194452
   Rhea 68864; KEGG R01718; MetaNetX MNXR145630

37. fructosamine 3 kinase (1-deoxy-1-(N6-lysino)-D-fructose), EC 2.7.1.-
   1-deoxy-1-(N6-lysino)-D-fructose + ATP <=> ADP + fructoselysine-3-phosphate + H+  (cytosol)
   Genes: FN3K
   Evidence: PMID 11016445, 11016445
   MetaNetX MNXR143332

38. fructoseglycine-ketone-3-phosphate to fructoseglycine conversion, EC 2.7.1.-
   ADP + fructoseglycine-ketone-3-phosphate + H+ <=> ATP + fructoseglycine  (cytosol)
   Genes: FN3KRP or FN3K or FGGY
   Evidence: PMID 11016445, 11016445
   MetaNetX MNXR103476

39. neurolysin (neurotensin), EC 3.4.24.16
   H2O + neurotensin => neurotensin 1-10 + neurotensin 11-13  (cytosol)
   Genes: NLN
   Evidence: PMID 11284698, 9257187, 8869556
   MetaNetX MNXR206507

40. thimet oligopeptidase (dynorphin A-(1-8)), EC 3.4.24.15
   dynorphin A-(1-8) + H2O => dynorphin A-(1-5) + dynorphin A-(6-8)  (cytosol)
   Genes: THOP1
   Evidence: PMID 11284698, 8373360
   MetaNetX MNXR103499

41. L-iditol:NAD+ 2-oxidoreductase, EC 1.1.1.14
   H+ + L-sorbose + NADH <=> L-iditol + NAD+  (cytosol)
   Genes: SORD
   Evidence: PMID 6870831
   Rhea 10160; KEGG R07145; MetaNetX MNXR110845

42. 2',3'-Cyclic UMP 3'-nucleotidohydrolase, EC 3.1.4.37
   2,3-cyclic-UMP + H2O => 3-UMP + H+  (cytosol)
   Genes: CNP
   Evidence: PMID 12225906, 12225906, 12225906, 12225906
   Rhea 27878; KEGG R03538; MetaNetX MNXR190422

43. tripeptidyl peptidase (neuromedin B), EC 3.4.14.9
   H2O + neuromedin B => neuromedin B(1-3) + neuromedin B(4-10)  (cytosol)
   Genes: TPP1
   Evidence: PMID 12038963
   MetaNetX MNXR103645

44. carboxypeptidase A (neuromedin N), EC 3.4.17.1, 3.4.17.15
   H2O + neuromedin N => leucine + neuromedin N(1-4)  (cytosol)
   Genes: CPA1 or CPA2 or CPA5 or CPA3 or CPA6
   Evidence: PMID 1309362
   MetaNetX MNXR103646

45. catechol O-methyltransferase (hippurate), EC 2.1.1.6
   hippurate + SAM => H+ + O-methylhippurate + SAH  (cytosol)
   Genes: COMT or LRRC51
   Evidence: PMID 4436409
   MetaNetX MNXR103614

46. tissue kallikrein (somatostatin), EC 3.4.21.35
   2 H2O + somatostatin => alanine + glycine + somatostatin fragment 3-14  (cytosol)
   Genes: KLK1 or KLK2
   Evidence: PMID 9355730
   MetaNetX MNXR206545

47. thyrotropin releasing hormone degrading enzyme (TRH), EC 3.4.19.6
   H2O + TRH => 5-oxoproline + histidyl-prolinamide  (cytosol)
   Genes: TRHDE
   Evidence: PMID 10491199
   MetaNetX MNXR143335

48. angiotensin I converting enzyme (N-acetyl-seryl-aspartyl-lysyl-proline), EC 3.4.15.1
   H2O + N-acetyl-seryl-aspartyl-lysyl-proline => lysyl-proline + N-acetyl-seryl-aspartate  (cytosol)
   Genes: ACE
   Evidence: PMID 11244003
   MetaNetX MNXR143338

49. angiotensin I converting enzyme (beta-casomorphin), EC 3.4.15.-
   beta-casomorphin + H2O => beta-casomorphin (1-6) + isoleucine  (cytosol)
   Genes: ACE2
   Evidence: PMID 10969042, 11815627
   MetaNetX MNXR103492

50. angiotensin I converting enzyme (neocasomorphin), EC 3.4.15.-
   H2O + neocasomorphin => isoleucine + neocasomorphin (1-5)  (cytosol)
   Genes: ACE2
   Evidence: PMID 10969042, 11815627
   MetaNetX MNXR103493

51. angiotensin I converting enzyme (apelin-13), EC 3.4.15.-
   apelin-13 + H2O => apelin-(1-12) + phenylalanine  (cytosol)
   Genes: ACE2
   Evidence: PMID 11815627, 10969042, 11384769
   MetaNetX MNXR103494

52. chymase (kinetensin), EC 3.4.21.39
   2 H2O + kinetensin => kinetensin 1-7 + leucine + phenylalanine  (cytosol)
   Genes: CMA1
   Evidence: PMID 1800960
   MetaNetX MNXR103643

53. carboxypeptidase A (kinetensin), EC 3.4.17.1, 3.4.17.15
   H2O + kinetensin => kinetensin 1-8 + leucine  (cytosol)
   Genes: CPA1 or CPA2 or CPA5 or CPA3 or CPA6
   Evidence: PMID 1800960
   MetaNetX MNXR103644

54. tryptase (kinetensin), EC 3.4.21.59
   2 H2O + kinetensin => kinetensin 1-3 + kinetensin 4-8 + leucine  (extracellular)
   Genes: TPSD1 or TPSAB1 or TPSB2
   Evidence: PMID 1800960
   MetaNetX MNXR162467

55. P1,P4-bis(5'-guanosyl)-tetraphosphate guanylylhydrolase, EC 3.6.1.17
   H2O + P1,P4-bis(5-guanosyl)-tetraphosphate => GMP + GTP + 2 H+  (cytosol)
   Genes: NUDT2
   Rhea 22485, 22484; KEGG R01232; MetaNetX MNXR189108

56. [1,4-(N-Acetyl-beta-D-glucosaminyl)]n glycanohydrolase, EC 3.2.1.14
   chitin + H2O => chitin(n-1) + N-acetylglucosamine  (cytosol)
   Genes: MANSC1 or CHIT1 or CHIA
   KEGG R01206; MetaNetX MNXR96717

57. N-acetylglucosamine-1-phosphodiester alpha-N-acetylglucosaminidase, EC 3.1.4.45
   glycoprotein-N-acetyl-D-glucosaminyl-phospho-D-mannose + H2O <=> glycoprotein-phospho-D-mannose + N-acetylglucosamine  (cytosol)
   Genes: NAGPA
   Rhea 24372; KEGG R04373; MetaNetX MNXR139273

58. NAD+:poly(adenosine diphosphate D-ribose)ADP-D-ribosyltransferase, EC 2.4.2.30
   (ADP-D-ribosyl)n+1-acceptor + NAD+ <=> (ADP-D-ribosyl)n-acceptor + H+ + nicotinamide  (cytosol)
   Genes: (TNKS2 and TNKS) or PARP3 or PARP12 or PARP4 or ZC3HAV1 or PARP11 or PARP2 or PARP6 or PARP9 or PARP16 or PARP1 or PARP8 or TIPARP or PARP14 or PARP15 or PARP10
   KEGG R04176

59. Ubiquitin-C-terminal-thiolester hydrolase, EC 3.4.19.12
   H2O + ubiquitin C terminal thiolester => H+ + thiol + ubiquitin  (cytosol)
   Genes: USP2 or USP28 or USP36 or USP13 or OTUD5 or USP33 or CYLD or USP40 or USP48 or USP14 or USP11 or USP10 or USP31 or USP42 or USP46 or USP5 or USP4 or USP9Y or USP34 or USP35 or USP45 or STAMBP or USP22 or USP9X or USP6 or USP29 or USP26 or USP30 or USP15 or USP37 or USP44 or USP20 or STAMBPL1 or USP8 or USP3 or USP21 or USP12 or USP43 or USP25 or USP16 or USP41P or USP24 or USP1 or USP49 or USP38 or USP47 or USP32 or USP19 or USP18 or USP7 or USP17L2 or USP17L5 or USP17L30 or USP17L26 or USP17L25 or USP17L28 or USP17L29 or USP17L24 or USP17L27 or USP51 or USP17L22 or USP27X
   KEGG R02418; MetaNetX MNXR107493

60. E2 ubiquitin-conjugating enzyme ([protein]-L-lysine), EC 2.3.2.23, 2.3.2.27, 6.2.1.45
   [protein]-L-lysine + ATP + ubiquitin => [protein]-N-ubiquityllysine + AMP + PPi  (cytosol)
   Genes: (RNF40 and RNF20) or (UBA2 and SAE1) or (RNF2 and RING1) or HECW1 or MYCBP2 or MYLIP or UBE3C or RNF216 or UBR7 or RNF14 or UBR2 or UBA6 or RNF19A or NEDD4L or NEDD4 or RNF126 or RAD18 or HLTF or UBE2D1 or CHFR or MKRN2 or UBE2T or UBE2A or UBE2K or ITCH or UBE2D4 or CNOT4 or RNF13 or HACE1 or HUWE1 or BRAP or MUL1 or RNF31 or HECTD1 or MARCHF2 or CDC34 or CCNB1IP1 or RNF125 or MIB1 or MID1 or MGRN1 or STUB1 or UBE2I or HERC1 or UBE2W or UBR5 or CBLL1 or UBE2R2 or NEURL1 or UBE2S or RNF167 or SMURF2 or UBE2D3 or UBE4A or CBL or RNF8 or RNF130 or UBE3A or CBLB or FANCL or BIRC6 or RNF19B or RNF146 or UBE2B or TRIM32 or RBBP6 or WWP1 or HECTD3 or UBR4 or HERC2 or UBE2M or UBE4B or UBA1 or UBE2D2 or TRAF7 or TRIM5 or UBE2G1 or RNF128 or MKRN1 or RNF138 or MDM2 or MARCHF7 or RNF144B or BARD1 or HECW2 or HERC3 or RNF185 or MARCHF9 or UBE2Q2 or CBLC or COP1 or UBR3 or MARCHF4 or UBA3 or MARCHF1 or MARCHF6 or RNF217 or SHPRH or UHRF2 or LRSAM1 or HERC4 or UBE3B or RNF144A or TRIP12 or TRIM11 or SH3RF1 or SH3RF2 or UBE2L6 or TRIM63 or UBE2Z or UBR1 or AMFR or UBE2J2 or UBE2Q1 or SYVN1 or ZSWIM2 or RNF149 or RNF25 or RCHY1 or RNF123 or RNF180 or HECTD2 or MARCHF8 or RAG1 or RNF187 or RFWD3 or UBE2E3 or UBE2E1 or RNF139 or SH3RF3 or MARCHF10 or MARCHF3 or UBE2C or CBLL2 or UBE2O or RNF152 or UBE2U or UBE2N or MKRN3 or ZNRF2 or RNF182 or PJA1 or SIAH2 or RNF41 or UBA7 or UBE2E2 or TTC3 or MARCHF11 or UBE2F or UBE2G2 or PRKN or UBE2L3 or ZNRF1 or UBE2H or NHLRC1 or RNF133 or SIAH1 or TRIM33 or MIB2 or TOPORS or MARCHF5 or WWP2 or SMURF1 or UBE2J1 or DZIP3 or PJA2 or RNF5 or NEURL1B or UBE2QL1 or RNF103 or RNF115 or UHRF1
   KEGG R03876

61. Peptidylproline cis-trans-isomerase, EC 5.2.1.8
   peptidylproline-(omega=0) <=> peptidylproline-(omega=180)  (cytosol)
   Genes: (PPIE and PPWD1 and PPIL1 and PPIL3) or FKBP4 or FKBP6 or FKBP7 or FKBP1A or FKBP5 or PPIL2 or FKBP3 or PIN4 or FKBP8 or FKBP14 or PPIF or NKTR or FKBP1B or FKBP9 or PIN1 or PPIL4 or FKBP11 or PPIG or FKBP10 or CWC27 or PPIB or PPIC or PPID or PPIH or FKBP2 or PPIA or PPIAL4G or PPIAL4A or PPIAL4C or PPIAL4E
   Rhea 16237; KEGG R04273; MetaNetX MNXR148629

62. Acetyl-CoA:histone acetyltransferase, EC 2.3.1.48
   CoA + H+ + histone-N6-acetyl-L-lysine <=> acetyl-CoA + histone-L-lysine  (cytosol)
   Genes: (CREBBP and NCOA3) or KAT6A or NCOA1 or EP300 or KAT8 or KAT2A or KAT2B or GTF3C4 or HAT1 or CDY2B or CLOCK or KAT7 or KAT6B or CDY1 or CDY1B or KAT5 or CDY2A
   Rhea 21992; KEGG R03552; MetaNetX MNXR148222

63. Acetyl-CoA:arylamine N-acetyltransferase, EC 2.3.1.5
   acetanilide + CoA <=> acetyl-CoA + aniline  (cytosol)
   Genes: NAT2 or NAT1
   KEGG R02387; MetaNetX MNXR107481

64. Protein-glutamine:amine gamma-glutamyltransferase, EC 2.3.2.13
   [protein]-L-glutamine + alkylamine => [protein]-N5-alkylglutamine + NH4+  (cytosol)
   Genes: TGM1 or TGM5 or F13A1 or TGM3 or F13B or TGM7 or TGM4 or TGM6 or TGM2
   Rhea 43768; KEGG R03983; MetaNetX MNXR148490

65. P1,P3-bis(5'-adenosyl)-triphosphate adenylohydrolase, EC 3.6.1.29
   apppA + H2O => ADP + AMP + 2 H+  (cytosol)
   Genes: FHIT
   Rhea 13894, 13893; KEGG R00187; MetaNetX MNXR96340

66. S-palmitoylprotein hydrolase, EC 3.1.2.22
   H2O + S-palmitoylprotein => [protein]-L-cysteine + H+ + palmitate  (cytosol)
   Genes: PPT1 or EGFL8
   KEGG R08602; MetaNetX MNXR112123

67. DNA-6-O-methylguanine:protein-L-cysteine S-methyltransferase, EC 2.1.1.63
   [protein]-L-cysteine + DNA containing 6-O-methylguanine => [protein]-S-methyl-L-cysteine + DNA containing guanine  (cytosol)
   Genes: MGMT
   Evidence: PMID 34982531
   Rhea 24000; KEGG R04314; MetaNetX MNXR148650

68. S-Adenosyl-L-methionine:protein-L-isoaspartate O-methyltransferase, EC 2.1.1.77
   [protein]-L-isoaspartate-methyl ester + H+ + SAH <=> [protein]-L-isoaspartate + SAM  (cytosol)
   Genes: PCMT1
   Rhea 12705; KEGG R04190; MetaNetX MNXR108722

69. NADPH:ferricytochrome oxidoreductase, EC 1.6.2.4
   2 ferrocytochrome C + H+ + NADP+ <=> 2 ferricytochrome C + NADPH  (cytosol)
   Genes: POR
   KEGG R00106; MetaNetX MNXR106391

70. prolyl endopeptidase (oxytocin), EC 3.4.21.26
   H2O + oxytocin => glycinamide + H+ + oxytocin 1-8  (cytosol)
   Genes: PREP

71. ATP:rhodopsin phosphotransferase, EC 2.7.11.14
   ATP + rhodopsin => ADP + phosphorhodopsin  (cytosol)
   Genes: GRK7 or GRK1
   Rhea 23356; KEGG R02903; MetaNetX MNXR147904

72. S-Adenosyl-L-methionine:thiopurine S-methyltransferase, EC 2.1.1.67
   6-methylmercaptopurine + H+ + SAH <=> SAM + thiopurine  (cytosol)
   Genes: TPMT
   Rhea 12609; KEGG R03701; MetaNetX MNXR108354

73. alpha-tubulin:L-tyrosine ligase (ADP-forming), EC 6.3.2.25
   ADP + alpha tubulin + H+ + Pi <=> ATP + detyrosinated alpha-tubulin + tyrosine  (cytosol)
   Genes: TTL or BRPF1
   Rhea 17605; KEGG R04730; MetaNetX MNXR151849

74. Polynucleotide 3'-phosphohydrolase, EC 3.1.3.32
   3-phosphopolynucleotide + H2O => Pi + polynucleotide  (cytosol)
   Genes: PNKP
   Rhea 14113; KEGG R02248; MetaNetX MNXR107405

75. 5'-Phosphopolynucleotide 5'-phosphohydrolase, EC 3.1.3.33
   5-phosphopolynucleotide + H2O => Pi + polynucleotide  (cytosol)
   Genes: RNGTT
   Rhea 67772; KEGG R02249; MetaNetX MNXR107406

76. GTP:mRNA guanylyltransferase, EC 2.7.7.50
   (5)ppPur-mRNA + GTP => G(5)pppR-RNA + PPi  (cytosol)
   Genes: RNGTT
   Rhea 54592; KEGG R03828; MetaNetX MNXR108458

77. S-adenosyl-L-methionine:mRNA (guanine-N7-)-methyltransferase, EC 2.1.1.56
   G(5)pppR-RNA + SAM <=> m7G(5')pppR-RNA + SAH  (cytosol)
   Genes: RNMT
   Rhea 11220; KEGG R03805; MetaNetX MNXR108440

78. cap methyltransferase (m7G(5')pppRm-RNA (mRNA...), EC 2.1.1.57
   H+ + m7G(5')pppRm-RNA (mRNA containing a 2'-O-methylpurine cap) + SAH <=> m7G(5')pppR-RNA + SAM  (cytosol)
   Genes: CMTR1
   Rhea 19617; KEGG R03922; MetaNetX MNXR108528

79. S-Adenosyl-L-methionine:mRNA (2'-O-methyladenosine-N6-)-methyltransferase, EC 2.1.1.62
   H+ + m7G(5')pppm6Am (mRNA containing an N6,2'-O-dimethyladenosine cap) + SAH <=> m7G(5')pppAm + SAM  (cytosol)
   Genes: METTL3
   Rhea 22744; KEGG R03788; MetaNetX MNXR108424

80. Tetradecanoyl-CoA:glycylpeptide N-tetradecanoyltransferase, EC 2.3.1.97
   CoA + N-tetradecanoylglycylpeptide <=> glycylpeptide + myristoyl-CoA  (cytosol)
   Genes: NMT1 or NMT2
   Rhea 15521; KEGG R03992; MetaNetX MNXR151694

81. Nomega,Nomega'-dimethyl-L-arginine dimethylamidohydrolase, EC 3.5.3.18
   H2O + NG,NG-dimethyl-L-arginine => citrulline + dimethylamine  (cytosol)
   Genes: DDAH1
   Rhea 17305; KEGG R02513; MetaNetX MNXR107556

82. N,N,N-trimethylamine,NADPH:oxygen oxidoreductase (N-oxide-forming), EC 1.14.13.8
   NADPH + O2 + trimethylamine => H2O + NADP+ + trimethylamine-N-oxide  (cytosol)
   Genes: FMO3 or FMO1 or FMO4 or FMO2 or FMO5
   Rhea 31979; KEGG R05623; MetaNetX MNXR109720

83. N-Acyl-O-acetylneuraminate O-acetylesterase, EC 3.1.1.53
   H2O + N-acetyl-O-acetylneuraminate => acetate + N-acetylneuraminate  (cytosol)
   Genes: SIAE
   KEGG R01810; MetaNetX MNXR205733

84. tRNA-guanosine34:queuine tRNA-D-ribosyltransferase, EC 2.4.2.29
   guanine + tRNA-queuine <=> queuine + tRNA-guanine  (cytosol)
   Genes: QTRT2 or QTRT1
   Rhea 16633; KEGG R03789; MetaNetX MNXR148356

85. S-Adenosyl-L-methionine:tRNA guanine N2-methyltransferase, EC 2.1.1.214, 2.1.1.215, 2.1.1.216
   H+ + SAH + tRNA containing N2-methylguanine <=> SAM + tRNA-guanine  (cytosol)
   Genes: TRMT11 or TRMT1
   KEGG R00598; MetaNetX MNXR146984

86. S-Adenosyl-L-methionine:tRNA guanine N7-methyltransferase, EC 2.1.1.33
   SAH + tRNA containing N7-methylguanine <=> SAM + tRNA-guanine  (cytosol)
   Genes: METTL1
   Rhea 42708; KEGG R00600; MetaNetX MNXR146989

87. S-adenosyl-L-methionine:tRNA 5-methylaminomethyl-2-thiouridine methyltransferase, EC 2.8.1.-
   H+ + SAH + tRNA containing 5-methylaminomethyl-2-thiouridylate <=> SAM + tRNA containing 5-aminomethyl-2-thiouridine  (cytosol)
   Genes: TRMU
   Rhea 19569; KEGG R00601; MetaNetX MNXR146991

88. Aminoacyl-tRNA aminoacylhydrolase, EC 3.1.1.29
   H2O + N-substituted aminoacyl tRNA => N-substituted amino acid + tRNA  (cytosol)
   Genes: PTRH2 or MRPL58 or PTRH1
   Rhea 54448; KEGG R04238

89. delta2-isopentenyl-diphosphate:tRNA isopentenyltransferase, EC 2.5.1.75
   dimethylallyl-PP + tRNA => PPi + tRNA containing 6-isopentenyladenosine  (cytosol)
   Genes: TRIT1
   Rhea 26482; KEGG R01122

90. tRNA-uridine uracilmutase, EC 5.4.99.12
   tRNA-pseudouridine <=> tRNA-uridine  (cytosol)
   Genes: PUS1
   Rhea 54572; KEGG R03020; MetaNetX MNXR189142

91. arsenite methyltransferase (arsenite), EC 2.1.1.137
   arsenite + SAM <=> H+ + methylarsonate + SAH  (cytosol)
   Genes: AS3MT
   MetaNetX MNXR149312

92. ATP:beta-adrenergic-receptor phosphotransferase, EC 2.7.11.15
   [beta-adrenergic-receptor] + ATP + H+ => ADP + phospho-[beta adrenergic receptor]  (cytosol)
   Genes: GRK3 or GRK2
   Rhea 19429; KEGG R03274; MetaNetX MNXR108067

93. N-Acetylmuramoyl-Ala amidohydrolase, EC 3.5.1.28
   H2O + N-acetylmuramoyl-ala => alanine + N-acetylmuramate  (cytosol)
   Genes: PGLYRP1 or PGLYRP3 or PGLYRP2 or PGLYRP4
   Rhea 31083; KEGG R04112; MetaNetX MNXR118592

94. N4-(beta-N-Acetyl-D-glucosaminyl)-L-asparagine amidohydrolase, EC 3.5.1.26
   H2O + N4-(acetyl-beta-D-glucosaminyl)asparagine => aspartate + H+ + N-acetyl-beta-D-glucosaminylamine  (cytosol)
   Genes: AGA
   Rhea 11545, 11544; KEGG R03421; MetaNetX MNXR108158

95. N-linked-glycopeptide-(N-acetyl-beta-D-glucosaminyl)-L-asparagine amidohydrolase, EC 3.5.1.52
   4-N-(n-acetyl-D-glucosaminyl)-protein + H2O => N-acetyl-beta-D-glucosaminylamine + peptide-L-aspartate  (cytosol)
   Genes: NGLY1
   KEGG R08707; MetaNetX MNXR150396

96. Peptide-L-aspartate,2-oxoglutarate:oxygen oxidoreductase (3-hydroxylating), EC 1.14.11.16
   AKG + O2 + peptide-L-aspartate => CO2 + peptide-3-hydroxy-L-aspartate + succinate  (cytosol)
   Genes: HIF1AN or ASPH
   Rhea 11508; KEGG R04073; MetaNetX MNXR148539

97. Indole-3-acetamide amidohydrolase, EC 3.5.1.4
   (indol-3-yl)acetamide + H2O => H+ + indoleacetate + NH3  (cytosol)
   Genes: FAAH2
   Rhea 34371; KEGG R03096; MetaNetX MNXR154639

98. ATP:[3-methyl-2-oxobutanoate dehydrogenase (lipoamide)] phosphotransferase, EC 2.7.11.4
   3-methyl-2-oxobutanoate-dehydrogenase-phosphate + ADP <=> 3-methyl-2-oxobutanoate-dehydrogenase + ATP + H+  (cytosol)
   Genes: BCKDK
   Rhea 17301; KEGG R03516; MetaNetX MNXR108221

99. sn-Glycero-3-phospho-1-inositol inositolphosphohydrolase, EC 3.1.4.43
   H2O + sn-glycero-3-phospho-1-inositol => glycerol + H+ + inositol-1-phosphate  (cytosol)
   Genes: GDPD2 or ANXA3
   Rhea 14033; KEGG R03331; MetaNetX MNXR108099

100. 1-(sn-glycero-3-phospho)-1D-myo-inositol glycerophosphohydrolase, EC 3.1.4.44
   H2O + sn-glycero-3-phospho-1-inositol => H+ + inositol + sn-glycerol-3-phosphate  (cytosol)
   Genes: GDE1
   Rhea 16501; KEGG R01193; MetaNetX MNXR189644

101. NADH:(quinone-acceptor) oxidoreductase, EC 1.6.5.2, 1.10.5.1
   H+ + NADH + vitamin K <=> NAD+ + reduced vitamin K  (cytosol)
   Genes: NQO2 or NQO1
   KEGG R03643; MetaNetX MNXR108322

102. L-arginyl-tRNA(Arg):protein arginyltransferase, EC 2.3.2.8
   H+ + L-arginyl-protein + tRNA(arg) <=> [protein] + L-arginyl-tRNA(arg)  (cytosol)
   Genes: ATE1
   Rhea 10208; KEGG R03862; MetaNetX MNXR108483

103. L-Glutaminyl-peptide gamma-gluramyltransferase (cyclizing), EC 2.3.2.5
   L-glutaminyl-peptide => 5-oxoprolyl-peptide + NH3  (cytosol)
   Genes: QPCT
   Rhea 23652; KEGG R04058

104. methionine sulfoxide reductase A (oxidized thioredoxin), EC 1.8.4.11
   H2O + oxidized thioredoxin + peptide-L-methionine <=> peptide-L-methionine-(S)-S-oxide + thioredoxin  (cytosol)
   Genes: MSRA
   Rhea 14217; KEGG R04120; MetaNetX MNXR148562

105. protein-L-lysine:oxygen 6-oxidoreductase (deaminating), EC 1.4.3.13
   H2O + O2 + peptidyl-L-lysyl-peptide => H2O2 + NH4+ + peptidyl-allysyl-peptide  (cytosol)
   Genes: LOX or LOXL2
   Rhea 24544; KEGG R04239

106. RNA-3'-phosphate:RNA ligase (cyclizing, AMP-forming), EC 6.5.1.4
   ATP + RNA-3-terminal-phosphate => AMP + PPi + RNA-terminal-2,3-cyclic-phosphate  (cytosol)
   Genes: RTCA
   Rhea 23976; KEGG R04274; MetaNetX MNXR148631

107. N-acetylglucosamine-1-phosphate transferase subunits alpha and beta, EC 2.7.8.17
   lysosomal-enzyme-D-mannose + UDP-N-acetylglucosamine <=> lysosomal-enzyme-N-acetyl-D-glucosaminyl-phospho-D-mannose + UMP  (cytosol)
   Genes: GNPTAB
   Rhea 13581; KEGG R04291; MetaNetX MNXR148637

108. diphthamide biosynthesis (peptide-2-[3-carboxy-3...), EC 2.1.1.98
   H+ + peptide-2-[3-carboxy-3-(methylammonio)propyl]-L-histidine + SAH <=> peptide-2-(3-carboxy-3-aminopropyl)-L-histidine + SAM  (cytosol)
   Genes: DPH5
   Rhea 36419; KEGG R04481; MetaNetX MNXR205757

109. 5-methyltetrahydrofolate-homocysteine methyltransferase reductase, EC 1.16.1.8
   2 [methionine synthase]-cob(II)alamin + NADPH + 2 SAM <=> 2 [methionine synthase]-methylcob(I)alamin + H+ + NADP+ + 2 SAH  (cytosol)
   Genes: MTRR
   Rhea 23908; KEGG R05182

110. Formyl-L-methionyl peptide amidohydrolase, EC 3.5.1.88
   formyl-L-methionyl-peptide + H2O => formate + H+ + methionyl-peptide  (cytosol)
   Genes: PDF
   Rhea 24420; KEGG R05635; MetaNetX MNXR149261

111. diphospho-myo-inositol-polyphosphate diphosphohydrolase, EC 3.6.1.52
   diphospho-myo-inositol-polyphosphate + H2O => H+ + myo-inositol-polyphosphate + Pi  (cytosol)
   Genes: NUDT10 or NUDT4 or NUDT11 or NUDT3
   KEGG R05777; MetaNetX MNXR109829

112. acyloxyacyl hydrolase, EC 3.1.1.77
   3-(acyloxy)acyl group of bacterial toxin + 2 H2O => 3-hydroxyacyl group of bacterial toxin + 2 H+ + 2 fatty acid pool  (cytosol)
   Genes: AOAH
   KEGG R05792

113. beta-D-Glucosyl-2-coumarinate glucohydrolase, EC 3.2.1.21
   cis-beta-D-glucosyl-2-hydroxycinnamate + H2O => cis-2-hydroxycinnamate + glucose + H+  (cytosol)
   Genes: GBA3
   Rhea 31223; KEGG R04998; MetaNetX MNXR190732

114. beta-galactosidase (lactose-6-phosphate), EC 3.2.1.23
   H2O + lactose-6-phosphate => lactose + Pi  (extracellular)
   Genes: LCT and GLB1L and GLB1 and TMPPE
   Evidence: PMID 3109378
   MetaNetX MNXR189045

115. N-acetyl-L-glutamate-5-semialdehyde:NADP+ 5-oxidoreductase (phosphrylating), EC 1.2.1.41
   H+ + N-acetyl-L-glutamate-5-phosphate + NADPH => N-acetyl-L-glutamate 5-semialdehyde + NADP+ + Pi  (mitochondria)
   Genes: ALDH18A1
   Rhea 21588; KEGG R03443; MetaNetX MNXR95530

116. 2-phosphoglycolate phosphohydrolase, EC 3.1.3.18
   2-phosphoglycolate + H2O => glycolate + Pi  (cytosol)
   Genes: PGP
   Rhea 14370, 14369; KEGG R01334; MetaNetX MNXR102543

117. CTP:choline-phosphate cytidylyltransferase, EC 2.7.7.15
   CTP + H+ + N-trimethyl-2-aminoethylphosphonate => CMP-N-trimethyl-2-aminoethylphosphonate + PPi  (cytosol)
   Genes: PCYT1B or PCYT1A
   KEGG R02590

118. CTP:ethanolamine-phosphate cytidylyltransferase, EC 2.7.7.14
   2-aminoethylphosphonate + CTP + H+ => CMP-2-aminoethylphosphonate + PPi  (cytosol)
   Genes: PCYT2
   Rhea 63448; KEGG R04247; MetaNetX MNXR190964

119. retinyl-palmitate palmitohydrolase
   H2O + retinyl palmitate => H+ + palmitate + retinol  (extracellular)
   Genes: CLPS
   Evidence: PMID 10769148, 8017323
   Rhea 13933; KEGG R02368

120. primary-amine oxidase (N-methylputrescine), EC 1.4.3.21, 1.4.3.22
   N-methylputrescine + O2 => 1-methylpyrrolinium + H+ + H2O2 + NH3  (cytosol)
   Genes: AOC1 or AOC3 or AOC2
   KEGG R04027; MetaNetX MNXR101975

121. Aldehyde:NAD+ oxidoreductase, EC 1.2.1.3
   H2O + NAD+ + perillyl aldehyde => 2 H+ + NADH + perillic acid  (cytosol)
   Genes: ALDH3A2 or ALDH2 or ALDH1B1 or ALDH9A1 or ALDH7A1
   Rhea 31299; KEGG R06366; MetaNetX MNXR103375

122. Aldehyde:NAD+ oxidoreductase, EC 1.2.1.4, 1.2.1.5
   H2O + NAD+ + perillyl aldehyde => 2 H+ + NADH + perillic acid  (mitochondria)
   Genes: ALDH2 or ALDH1B1 or ALDH7A1
   Rhea 31299; KEGG R06366; MetaNetX MNXR103375

123. trans-2-Methyl-5-isopropylhexa-2,5-dienoyl-CoA hydro-lyase, EC 4.2.1.18
   H2O + trans-2-methyl-5-isopropylhexa-2,5-dienoyl-CoA => 3-hydroxy-2,6-dimethyl-5-methylene-heptanoyl-CoA  (mitochondria)
   Genes: AUH
   KEGG R06412; MetaNetX MNXR188888

124. trans-2-Methyl-5-isopropylhexa-2,5-dienoyl-CoA hydro-lyase, EC 5.3.3.-, 5.3.3.8
   H2O + trans-2-methyl-5-isopropylhexa-2,5-dienoyl-CoA => 3-hydroxy-2,6-dimethyl-5-methylene-heptanoyl-CoA  (peroxisome)
   Genes: ECH1 or EHHADH
   KEGG R06412; MetaNetX MNXR188888

125. 3-hydroxy-2,6-dimethyl-5-methylene-heptanoyl-CoA hydro-lyase, EC 4.2.1.18
   cis-2-methyl-5-isopropylhexa-2,5-dienoyl-CoA + H2O => 3-hydroxy-2,6-dimethyl-5-methylene-heptanoyl-CoA  (mitochondria)
   Genes: AUH
   KEGG R06411; MetaNetX MNXR190748

126. 3-hydroxy-2,6-dimethyl-5-methylene-heptanoyl-CoA hydro-lyase, EC 4.2.1.17
   cis-2-methyl-5-isopropylhexa-2,5-dienoyl-CoA + H2O => 3-hydroxy-2,6-dimethyl-5-methylene-heptanoyl-CoA  (peroxisome)
   Genes: ECH1 or EHHADH
   KEGG R06411; MetaNetX MNXR190748

127. P1,P4-bis(5'-adenosyl)-tetraphosphate adenylohydrolase, EC 3.6.1.17
   H2O + P1,P4-bis(5-adenosyl)-tetraphosphate => AMP + ATP + 2 H+  (cytosol)
   Genes: NUDT2
   Rhea 32039; KEGG R00184; MetaNetX MNXR190682

128. (5-glutamyl)-peptide:amino-acid 5-glutamyltransferase, EC 2.3.2.2
   gamma-glutamyl-beta-cyanoalanine + H2O => glutamate + H+ + L-3-cyanoalanine  (extracellular)
   Genes: GGT5 or GGT1 or GGTLC2 or GGT7 or GGT6 or GGTLC3
   Evidence: PMID 1968061
   KEGG R03970; MetaNetX MNXR105361

129. gamma-glutamyl-beta-aminopropiononitrile amidohydrolase, EC 2.3.2.2
   glutamate + 2 H+ + L-3-cyanoalanine => CO2 + gamma-glutamyl-3-aminopropiononitrile + H2O  (extracellular)
   Genes: GGT5 or GGT1 or GGTLC2 or GGT7 or GGT6 or GGTLC3
   Evidence: PMID 1968061
   MetaNetX MNXR105362

130. glucuronosyltransferase (4-hydroxy-all-trans-retinyl-acetate), EC 2.4.1.17
   4-hydroxy-all-trans-retinyl-acetate + UDP-glucuronate => H+ + rac-4-hydroxy-4-O-(beta-D-glucuronide)-all-trans-retinyl-acetate + UDP  (cytosol)
   Genes: UGT2B10 or UGT2A3 or UGT2B28 or UGT3A1 or UGT2B4 or UGT1A6 or UGT3A2 or UGT2B7 or UGT2A1 or UGT2B15 or UGT2B17 or UGT2B11 or UGT1A5 or UGT1A9 or UGT1A1 or UGT1A8 or UGT1A10 or UGT1A3 or UGT1A7 or UGT1A4
   Evidence: PMID 10702251
   MetaNetX MNXR103626

131. glucuronosyltransferase (4-hydroxy-all-trans-retinyl-acetate), EC 2.4.1.17
   4-hydroxy-all-trans-retinyl-acetate + UDP-glucuronate => H+ + rac-4-hydroxy-4-O-(beta-D-glucuronide)-all-trans-retinyl-acetate + UDP  (endoplasmic reticulum)
   Genes: UGT2B10 or UGT2A3 or UGT2B28 or UGT3A1 or UGT2B4 or UGT1A6 or UGT3A2 or UGT2B7 or UGT2A1 or UGT2B15 or UGT2B17 or UGT2B11 or UGT1A5 or UGT1A9 or UGT1A1 or UGT1A8 or UGT1A10 or UGT1A3 or UGT1A7 or UGT1A4
   Evidence: PMID 10702251
   MetaNetX MNXR103626

132. 5-methyltetrahydrofolate-homocysteine methyltransferase, EC 2.1.1.13
   5-methyltetrahydropteroyltri-L-glutamate + selenohomocysteine => selenomethionine + tetrahydropteroyltri-L-glutamate  (cytosol)
   Genes: MTR
   Rhea 45016; KEGG R09365; MetaNetX MNXR112794

133. Formation of Alanylalanine, EC 6.3.2.4
   ATP + 2 D-alanine => ADP + H+ + Pi + D-alanyl-D-alanine  (cytosol)
   Rhea 11225, 11224; KEGG R01150; MetaNetX MNXR190644

134. GTP:5-hydroxy-L-lysine O-phosphotransferase, EC 2.7.1.81
   GTP + L-hydroxylysine <=> GDP + 5-Phosphonooxy-L-lysine  (cytosol)
   Genes: HYKK
   Rhea 19049; KEGG R03378; MetaNetX MNXR190068

135. (5R)-5-phosphooxy-L-lysine phosphate-lyase (deaminating, EC 4.2.3.134
   H2O + 5-Phosphonooxy-L-lysine => 2-aminoadipate 6-semialdehyde + H+ + NH3 + Pi  (cytosol)
   Genes: PHYKPL
   Rhea 34091; KEGG R10270; MetaNetX MNXR151227

136. glutathione:insulin oxidoreductase, EC 5.3.4.1
   2 GSH + insulin-(SS) => GSSG + Insulin-(SH)2  (cytosol)
   Genes: PDIA5 or PDIA6 or PDIA4 or TMX3 or PDIA3 or P4HB
   KEGG R02824; MetaNetX MNXR107753

137. MAR20009, EC 1.1.1.328, 1.11.1.1, 1.6.5.2
   H+ + NADH + 1,4-benzoquinone => NAD+ + hydroquinone  (nucleus)
   Genes: ADH4
   Rhea 60660; MetaNetX MNXR133773

138. MAR20010, EC 1.1.1.328, 1.11.1.1, 1.6.5.2
   H+ + NADH + 1,4-benzoquinone => NAD+ + hydroquinone  (cytosol)
   Genes: ADH4
   Rhea 60660; MetaNetX MNXR133773

139. MAR20013, EC 1.1.99.24
   AKG + (S)-3-hydroxybutanoate => acetoacetate + (R)-2-hydroxyglutarate  (mitochondria)
   Genes: ADHFE1
   Rhea 23048; KEGG R03225; MetaNetX MNXR108031

140. MAR20044, EC 1.1.1.284
   hydroxymethylglutathione + NADP+ => formylglutathione + H+ + NADPH  (cytosol)
   Genes: ADH5
   Rhea 19981; KEGG R07140; MetaNetX MNXR110840

141. MAR20099, EC 3.1.1.106
   H2O + 2-O-acetyl-ADP-D-ribose => acetate + ADP-ribose + H+  (nucleus)
   Genes: MACROD2 or MACROD1 or OARD1
   Rhea 57060; KEGG R12391; MetaNetX MNXR123366

142. MAR20100, EC 3.1.1.106
   H2O + alpha-NAD(+) => ADP-ribose + H+ + nicotinamide  (nucleus)
   Genes: MACROD2 or MACROD1 or OARD1
   Rhea 68792; MetaNetX MNXR201157

143. MAR20101, EC 3.1.1.106
   H2O + 3-O-acetyl-ADP-D-ribose => acetate + ADP-ribose + H+  (nucleus)
   Genes: MACROD1
   Rhea 59244; KEGG R12390; MetaNetX MNXR163813

144. MAR20102
   2-Trans,6-Trans,10-Trans-Geranylgeranyl Diphosphate + menadiol => PPi + menaquinol-4  (cytosol)
   Genes: UBIAD1
   Rhea 74083

145. MAR20103
   2-Trans,6-Trans,10-Trans-Geranylgeranyl Diphosphate + menadiol => PPi + menaquinol-4  (endoplasmic reticulum)
   Genes: UBIAD1
   Rhea 74083; MetaNetX MNXR186798

146. MAR20104
   2-Trans,6-Trans,10-Trans-Geranylgeranyl Diphosphate + menadiol => PPi + menaquinol-4  (Golgi apparatus)
   Genes: UBIAD1
   Rhea 74083; MetaNetX MNXR186798

147. MAR20105
   2-Trans,6-Trans,10-Trans-Geranylgeranyl Diphosphate + menadiol => PPi + menaquinol-4  (nucleus)
   Genes: UBIAD1
   Rhea 74083; MetaNetX MNXR186798

148. ATP:phosphorylase-b phosphotransferase, EC 2.7.11.19
   2 [phosphorylase B] + 4 ATP => [phosphorylase A] + 4 ADP  (cytosol)
   Genes: (PHKA1 and PHKB and PHKG1) or PHKA2 or CALM2 or PHKG2 or CALM3 or CALM1
   KEGG R00076; MetaNetX MNXR106377

149. [Phosphorylase a] phosphohydrolase, EC 3.1.3.17
   [phosphorylase A] + 4 H2O => 2 [phosphorylase B] + 4 H+ + 4 Pi  (cytosol)
   KEGG R00077; MetaNetX MNXR106378

150. ATP:myosin-light-chain O-phosphotransferase, EC 2.7.11.18
   MAM00190c + ATP => [myosin light chain]-phosphate + ADP  (cytosol)
   Genes: MYLK or MYLK2 or MYLK3 or MYLK4
   Rhea 22004; KEGG R03150; MetaNetX MNXR107985

151. [Myosin-light-chain]-phosphate phosphohydrolase, EC 3.1.3.53
   [myosin light chain]-phosphate + H2O => MAM00190c + H+ + Pi  (cytosol)
   Rhea 12849; KEGG R03151; MetaNetX MNXR107986

152. [Pyruvate dehydrogenase (lipoamide)]-phosphate phosphohydrolase, EC 3.1.3.43
   [pyruvate dehydrogenase (acetyl transferring)]-phosphate + H2O => [pyruvate dehydrogenase (acetyl transferring)] + Pi  (cytosol)
   Genes: PDP1 or PDP2
   Rhea 12669; KEGG R03450; MetaNetX MNXR108180

153. ATP:[pyruvate dehydrogenase (lipoamide)] phosphotransferase, EC 2.7.11.2
   [pyruvate dehydrogenase (acetyl transferring)] + ATP => [pyruvate dehydrogenase (acetyl transferring)]-phosphate + ADP + H+  (cytosol)
   Genes: PDK4 or PDK2 or PDK3 or PDK1
   Rhea 23052; KEGG R03449; MetaNetX MNXR108179

154. Vitamin K:oxidized-dithiothreitol oxidoreductase, EC 1.17.4.4
   H2O + oxidized dithiothreitol + vitamin K => dithiothreitol + vitamin K epoxide  (cytosol)
   Genes: VKORC1
   KEGG R03645; MetaNetX MNXR108323

155. selenocysteine lyase (dithiothreitol), EC 4.4.1.16
   dithiothreitol + selenocysteine => alanine + H+ + oxidized dithiothreitol + selenide  (cytosol)
   Genes: SCLY
   MetaNetX MNXR188838